AGORA2 Salmonella enterica subsp enterica serovar Enteritidis str 638970 15: Lipopolysaccharide biosynthesis
Organism: Salmonella enterica subsp enterica serovar Enteritidis str 638970 15
30 reactions and 24 genes.

reaction | equation | compartment | EC | gene rule | PMID
KDOPSr: 3-deoxy-D-manno-octulosonic-acid 8-phosphate synthease, reversible | D-Arabinose 5-phosphate + H2O + Phosphoenolpyruvate ⇌ 3-Deoxy-D-manno-octulosonate 8-phosphate + phosphate | cytosol | 2.5.1.55 | SEEE7015_RS32475 | -
KDOPP: 3-deoxy-manno-octulosonate-8-phosphatase | H2O + 3-Deoxy-D-manno-octulosonate 8-phosphate → 3-Deoxy-D-manno-2-octulosonate + phosphate | cytosol | 3.1.3.45 | SEEE7015_RS44875 | -
KDOCT2: 3-deoxy-manno-octulosonate cytidylyltransferase | CTP + 3-Deoxy-D-manno-2-octulosonate → CMP-3-deoxy-D-manno-octulosonate + Diphosphate | cytosol | 2.7.7.38 | SEEE7015_RS31190 | -
CDOSKT: 3-deoxy-D-manno-octulosonic acid transferase | CMP-3-deoxy-D-manno-octulosonate + KDO-lipid IV(A) ⇌ CMP + H+ + KDO(2)-lipid IV(A) | cytosol | 2.4.99.13 | - | -
EDTXS1: Endotoxin Synthesis (lauroyl transferase) | Dodecanoyl-ACP (n-C12:0ACP) + KDO(2)-lipid IV(A) → acyl carrier protein + KDO(2)-lipid IV(A) with laurate | cytosol | 2.3.1.- | SEEE7015_RS36925 or SEEE7015_RS40645 or SEEE7015_RS33160 | -
EDTXS2: Endotoxin Synthesis (myristoyl transferase) | KDO(2)-lipid IV(A) with laurate + Myristoyl-ACP (n-C14:0ACP) → acyl carrier protein + KDO(2)-lipid (A) | cytosol | 2.3.1.- | - | -
HEPT1: heptosyltransferase I (LPS core synthesis) | ADP-L-glycero-D-manno-heptose + KDO(2)-lipid (A) → ADP + H+ + heptosyl-kdo2-lipidA | cytosol | 2.4.1.- | SEEE7015_RS25875 | -
HEPT2: heptosyltransferase II (LPS core synthesis) | ADP-L-glycero-D-manno-heptose + heptosyl-kdo2-lipidA → ADP + H+ + heptosyl-heptosyl-kdo2-lipidA | cytosol | 2.4.1.- | SEEE7015_RS25870 | -
HEPK1: LPS heptose kinase I (LPS core synthesis) | ATP + heptosyl-heptosyl-kdo2-lipidA → ADP + H+ + phospho-heptosyl-heptosyl-kdo2-lipidA | cytosol | 2.7.1.166 | SEEE7015_RS25920 | -
HEPT3: heptosyltransferase III (LPS core synthesis) | ADP-L-glycero-D-manno-heptose + phospho-heptosyl-heptosyl-kdo2-lipidA → ADP + H+ + heptosyl-phospho-heptosyl-heptosyl-kdo2-lipidA | cytosol | 2.4.1.- | SEEE7015_RS25930 | -
HEPK2: LPS heptose kinase II (LPS core synthesis) | ATP + heptosyl-phospho-heptosyl-heptosyl-kdo2-lipidA → ADP + H+ + phospho-heptosyl-phospho-heptosyl-heptosyl-kdo2-lipidA | cytosol | 2.7.1.167 | SEEE7015_RS25895 | -
MOAT3C: 3-deoxy-D-manno-octulosonic acid transferase III (LPS core biosynthesis) | CMP-3-deoxy-D-manno-octulosonate + phospho-heptosyl-phospho-heptosyl-heptosyl-kdo2-lipidA → CMP + H+ + kdo-phospho-heptosyl-phospho-heptosyl-heptosyl-kdo2-lipidA | cytosol | 2.4.99.12 | SEEE7015_RS25890 | -
RHAT1: rhamnosyltransferase I (LPS core biosynthesis) | dTDP-L-rhamnose + kdo-phospho-heptosyl-phospho-heptosyl-heptosyl-kdo2-lipidA → dTDP + H+ + inner core oligosaccharide lipid A (E coli) | cytosol | 2.4.1.- | - | -
GLCTR1: glucosyltransferase I (LPS core synthesis) | inner core oligosaccharide lipid A (E coli) + UDPglucose → glucosyl-inner core oligosaccharide lipid A + H+ + UDP | cytosol | 2.4.1.- | SEEE7015_RS25925 | -
GALT1: galactosyltransferase I (LPS core synthesis) | glucosyl-inner core oligosaccharide lipid A + UDPglucose → galactosyl-glucosyl-inner core oligosaccharide lipid A + H+ + UDP | cytosol | 2.4.1.- | SEEE7015_RS25910 | -
GLCTR2: glucosyltransferase II (LPS core synthesis) | galactosyl-glucosyl-inner core oligosaccharide lipid A + UDPglucose → glucosyl-galactosyl-glucosyl-inner core oligosaccharide lipid A + H+ + UDP | cytosol | 2.4.1.- | SEEE7015_RS48990 | -
GLCTR3: glucosyltransferase III (LPS core synthesis) | glucosyl-galactosyl-glucosyl-inner core oligosaccharide lipid A + UDPglucose → glucosyl-glucosyl-galactosyl-glucosyl-inner core oligosaccharide lipid A + H+ + UDP | cytosol | 2.4.1.- | - | -
HEPT4: heptosyltransferase IV (LPS core synthesis) | ADP-L-glycero-D-manno-heptose + glucosyl-glucosyl-galactosyl-glucosyl-inner core oligosaccharide lipid A → ADP + core oligosaccharide lipid A + H+ | cytosol | 2.4.1.56 | SEEE7015_RS25885 | -
MOAT: 3-deoxy-D-manno-octulosonic acid transferase | CMP-3-deoxy-D-manno-octulosonate + 2,3,23-Tetrakis(beta-hydroxymyristoyl)-D-glucosaminyl-1,6-beta-D-glucosamine 1,4-bisphosphate → CMP + H+ + KDO-lipid IV(A) | cytosol | 2.4.99.12 | - | -
S7PIr: sedoheptulose 7-phosphate isomerase (reversible) | Sedoheptulose 7-phosphate ⇌ D-Glycero-D-manno-heptose 7-phosphate | cytosol | 5.3.1.- | - | -
GMHEPK: D-glycero-D-manno-heptose 7-phosphate kinase | ATP + D-Glycero-D-manno-heptose 7-phosphate → ADP + D-Glycero-D-manno-heptose 1,7-bisphosphate + H+ | cytosol | 2.7.1.167, 2.7.7.70 | - | -
GMHEPPA: D-glycero-D-manno-heptose 1,7-bisphosphate phosphatase | D-Glycero-D-manno-heptose 1,7-bisphosphate + H2O → D-Glycero-D-manno-heptose 1-phosphate + phosphate | cytosol | 3.1.3.82, 3.1.3.83 | SEEE7015_RS46090 | -
GMHEPAT: D-glycero-D-manno-hepose 1-phosphate adenyltransferase | ATP + D-Glycero-D-manno-heptose 1-phosphate + H+ → ADP-D-glycero-D-manno-heptose + Diphosphate | cytosol | 2.7.1.167, 2.7.7.70 | - | -
AGMHE: ADP-D-glycero-D-manno-heptose epimerase | ADP-D-glycero-D-manno-heptose → ADP-L-glycero-D-manno-heptose | cytosol | 5.1.3.20 | SEEE7015_RS25865 | -
TDPDRRr: dTDP-4-dehydrorhamnose reductase, reversible | dTDP-4-dehydro-6-deoxy-L-mannose(2-) + H+ + NADPH ⇌ dTDP-L-rhamnose + NADP+ | cytosol | 1.1.1.133 | SEEE7015_RS36170 | -
UHGADA: UDP-3-O-acetylglucosamine deacetylase | H2O + UDP-3-O-(3-hydroxytetradecanoyl)-N-acetylglucosamine → Acetate + UDP-3-O-(3-hydroxytetradecanoyl)-D-glucosamine | cytosol | 3.5.1.108 | SEEE7015_RS45505 | -
U23GAAT: UDP-3-O-(3-hydroxymyristoyl)glucosamine acyltransferase | (R)-3-Hydroxytetradecanoyl-[acyl-carrier protein] + UDP-3-O-(3-hydroxytetradecanoyl)-D-glucosamine → acyl carrier protein + H+ + UDP-2,3-bis(3-hydroxytetradecanoyl)glucosamine | cytosol | 2.3.1.191 | SEEE7015_RS45980 | -
LPADSS: Lipid A disaccaride synthase | 2,3-Bis(3-hydroxytetradecanoyl)-beta-D-glucosaminyl 1-phosphate + UDP-2,3-bis(3-hydroxytetradecanoyl)glucosamine → H+ + Lipid A Disaccharide + UDP | cytosol | 2.4.1.182 | SEEE7015_RS45995 | -
TDSK: Tetraacyldisaccharide 4kinase | ATP + Lipid A Disaccharide → ADP + H+ + 2,3,23-Tetrakis(beta-hydroxymyristoyl)-D-glucosaminyl-1,6-beta-D-glucosamine 1,4-bisphosphate | cytosol | 2.7.1.130 | SEEE7015_RS31205 | -
USHD: UDP-sugar hydrolase | H2O + UDP-2,3-bis(3-hydroxytetradecanoyl)glucosamine → 2 H+ + 2,3-Bis(3-hydroxytetradecanoyl)-beta-D-glucosaminyl 1-phosphate + UMP | cytosol | 3.6.1.45 | SEEE7015_RS28865 | -

Genes: SEEE7015_RS25865, SEEE7015_RS36925, SEEE7015_RS40645, SEEE7015_RS33160, SEEE7015_RS25910, SEEE7015_RS25925, SEEE7015_RS48990, SEEE7015_RS46090, SEEE7015_RS25920, SEEE7015_RS25895, SEEE7015_RS25875, SEEE7015_RS25870, SEEE7015_RS25930, SEEE7015_RS25885, SEEE7015_RS31190, SEEE7015_RS44875, SEEE7015_RS32475, SEEE7015_RS45995, SEEE7015_RS25890, SEEE7015_RS36170, SEEE7015_RS31205, SEEE7015_RS45980, SEEE7015_RS45505, SEEE7015_RS28865